One subsystem of output (mishakula-group/BioEMMA_article), a genome-scale metabolic model of an organism or community that the file does not name: 19 reactions and 9 genes.

- NAD + Ethanol <-> H+ + NADH + Acetaldehyde in the cytosol. Ethanol:NAD+ oxidoreductase (EC 1.1.1.1), encoded by GJPNBCKF_01519 or GJPNBCKF_03868.
- NAD + CoA + Acetaldehyde <-> H+ + NADH + Acetyl-CoA in the cytosol. acetaldehyde:NAD+ oxidoreductase (CoA-acetylating) (EC 1.2.1.10), encoded by GJPNBCKF_03370.
- NAD + Glycerol <-> H+ + NADH + D-Glyceraldehyde in the cytosol. Glycerol:NAD+ oxidoreductase (EC 1.1.1.1), encoded by GJPNBCKF_00207 or GJPNBCKF_01519 or GJPNBCKF_03512 or GJPNBCKF_03868.
- NAD + CoA + Butanal <-> H+ + NADH + Butyryl-CoA in the cytosol. butanal:NAD+ oxidoreductase (CoA-acylating) (EC 1.2.1.57), encoded by GJPNBCKF_01519 or GJPNBCKF_03370.
- NAD + Retinol <-> H+ + NADH + Retinal in the cytosol. Retinol:NAD+ oxidoreductase (EC 1.1.1.1), encoded by GJPNBCKF_01519 or GJPNBCKF_02563 or GJPNBCKF_03868.
- H+ + NADH + Propanal <-> NAD + Optal in the cytosol. Propane-1,3-diol:NAD+ 1-oxidoreductase (EC 1.1.1.1), encoded by GJPNBCKF_00851 or GJPNBCKF_01169 or GJPNBCKF_01519 or GJPNBCKF_03040 or GJPNBCKF_03868.
- NAD + 2-phenylethanol <-> H+ + NADH + alpha-Tolualdehyde in the cytosol. Phenylethylalcohol:NAD+ oxidoreductase (EC 1.1.1.1), encoded by GJPNBCKF_01519 or GJPNBCKF_03868.
- NAD + Tyrosol <-> H+ + NADH + 4-Hydroxyphenylacetaldehyde in the cytosol. 4-Hydroxyphenylethanol:NAD+ oxidoreductase (EC 1.1.1.1), encoded by GJPNBCKF_01519 or GJPNBCKF_03868.
- NAD + 5beta-Cholestane-3alpha,7alpha,26-triol <-> H+ + NADH + 3alpha,7alpha-Dihydroxy-5beta-cholestan-26-al in the cytosol. rxn03282 (EC 1.1.1.1), encoded by GJPNBCKF_01519 or GJPNBCKF_03868.
- NAD + 3,4-Dihydroxyphenylethyleneglycol <-> H+ + NADH + 3,4-Dihydroxymandelaldehyde in the cytosol. 3,4-Dihydroxyphenylethyleneglycol:NAD+ oxidoreductase (EC 1.1.1.1), encoded by GJPNBCKF_01519 or GJPNBCKF_03868.
- NAD + Isoamyl alcohol <-> H+ + NADH + 3-Methylbutanal in the cytosol. 3-Methylbutanol:NAD(P) oxidoreductase (EC 1.1.1.1), encoded by GJPNBCKF_01519 or GJPNBCKF_03868.
- NAD + 1-Naphthalenemethanol <-> H+ + NADH + 1-Naphthaldehyde in the cytosol. 1-hydroxymethylnaphthalene:NAD+ oxidoreductase (EC 1.1.1.1), encoded by GJPNBCKF_01519 or GJPNBCKF_03868.
- NAD + (2-Naphthyl)methanol <-> H+ + NADH + 2-Naphthaldehyde in the cytosol. (2-naphthyl)methanol:NAD+ oxidoreductase (EC 1.1.1.1), encoded by GJPNBCKF_01519 or GJPNBCKF_03868.
- H+ + NADH + Chloral hydrate -> H2O + NAD + Trichloroethanol in the cytosol. Trichloroethanol:NAD+ oxidoreductase (EC 1.1.1.1), encoded by GJPNBCKF_01519 or GJPNBCKF_03868.
- H+ + NADH + Aldophosphamide <-> NAD + Alcophosphamide in the cytosol. alcophosphamide:NAD+ oxidoreductase (EC 1.1.1.1), encoded by GJPNBCKF_01519 or GJPNBCKF_03868.
- NAD + 2-Phenyl-1,3-propanediol monocarbamate <-> H+ + NADH + 3-Carbamoyl-2-phenylpropionaldehyde in the cytosol. 2-phenyl-1,3-propanediol monocarbamate:NAD+ oxidoreductase (EC 1.1.1.1), encoded by GJPNBCKF_01519 or GJPNBCKF_03868.
- NAD + 4-Hydroxy-5-phenyltetrahydro-1,3-oxazin-2-one <-> H+ + NADH + 5-Phenyl-1,3-oxazinane-2,4-dione in the cytosol. 4-hydroxy-5-phenyltetrahydro-1,3-oxazin-2-one:NAD+ oxidoreductase (EC 1.1.1.1), encoded by GJPNBCKF_01519 or GJPNBCKF_03868.
- NAD + trans-3-Chloro-2-propene-1-ol <-> H+ + NADH + 3-Chloroallyl aldehyde in the cytosol. trans-3-Chloro-2-propene-1-ol:NAD+ oxidoreductase (EC 1.1.1.1), encoded by GJPNBCKF_01519 or GJPNBCKF_03868.
- NAD + cis-3-Chloro-2-propene-1-ol <-> H+ + NADH + cis-3-Chloroallyl aldehyde in the cytosol. cis-3-Chloro-2-propene-1-ol:NAD+ oxidoreductase (EC 1.1.1.1), encoded by GJPNBCKF_01519 or GJPNBCKF_03868.

Subsystem: ethanol degradation I